A KEGG organism pathway
Organism: Cyprinodon variegatus (sheepshead minnow) (Eukaryotes > Animals > Fishes > other Teleostei)
Derived from the reference map by orthology, which does not show that the pathway is active here.

## Reaction sequence 1
1. Glycine => 5-Aminolevulinate. Succinyl-CoA + Glycine <=> 5-Aminolevulinate + CoA + CO2 (R00830, EC 2.3.1.37). Catalysed by 5-aminolevulinate synthase: alas2 (107087501), alas1 (107102832).
2. 5-Aminolevulinate => Porphobilinogen. 2 5-Aminolevulinate <=> Porphobilinogen + 2 H2O (R00036, EC 4.2.1.24). Catalysed by porphobilinogen synthase: alad (107083744).
3. Porphobilinogen => Hydroxymethylbilane. 4 Porphobilinogen + H2O <=> Hydroxymethylbilane + 4 Ammonia (R00084, EC 2.5.1.61). Catalysed by hydroxymethylbilane synthase: hmbsb (107096208).
4. Hydroxymethylbilane => Uroporphyrinogen III. Hydroxymethylbilane <=> Uroporphyrinogen III + H2O (R03165, EC 4.2.1.75). Catalysed by uroporphyrinogen-III synthase: uros (107085530).
5. Uroporphyrinogen III => Coproporphyrinogen III. Uroporphyrinogen III <=> Coproporphyrinogen III + 4 CO2 (R03197, EC 4.1.1.37). Catalysed by uroporphyrinogen decarboxylase: urod (107091674).
6. Coproporphyrinogen III => Protoporphyrinogen IX. Coproporphyrinogen III + Oxygen <=> Protoporphyrinogen IX + 2 CO2 + 2 H2O (R03220, EC 1.3.3.3). Catalysed by coproporphyrinogen III oxidase: cpox (107101033).
7. Protoporphyrinogen IX => Protoporphyrin. Protoporphyrinogen IX + 3 Oxygen <=> Protoporphyrin + 3 Hydrogen peroxide (R03222, EC 1.3.3.4). Catalysed by protoporphyrinogen/coproporphyrinogen III oxidase: ppox (107100566).
8. Protoporphyrin => Heme. Protoporphyrin + Fe2+ <=> Heme + 2 H+ (R00310, EC 4.98.1.1). Catalysed by protoporphyrin/coproporphyrin ferrochelatase: fech (107102874).

## Reaction sequence 2
1. L-Tryptophan => L-Formylkynurenine. L-Tryptophan + Oxygen <=> L-Formylkynurenine (R00678, EC 1.13.11.11, 1.13.11.52). Catalysed by tryptophan 2,3-dioxygenase: 107095810, tdo2 (107103256); indoleamine 2,3-dioxygenase: 107093575, ido1 (107093869).
2. L-Formylkynurenine => L-Kynurenine. L-Formylkynurenine + H2O <=> Formate + L-Kynurenine (R01959, EC 3.5.1.9). Catalysed by arylformamidase: afmid (107090761).
3. L-Kynurenine => 3-Hydroxy-L-kynurenine. L-Kynurenine + Oxygen + NADPH + H+ <=> 3-Hydroxy-L-kynurenine + NADP+ + H2O (R01960, EC 1.14.13.9). Catalysed by kynurenine 3-monooxygenase: kmo (107088470).
4. 3-Hydroxy-L-kynurenine => 3-Hydroxyanthranilate. 3-Hydroxy-L-kynurenine + H2O <=> 3-Hydroxyanthranilate + L-Alanine (R02668, EC 3.7.1.3). Catalysed by kynureninase: kynu (107082814).
5. 3-Hydroxyanthranilate => 2-Amino-3-carboxymuconate semialdehyde. 3-Hydroxyanthranilate + Oxygen <=> 2-Amino-3-carboxymuconate semialdehyde (R02665, EC 1.13.11.6). Catalysed by 3-hydroxyanthranilate 3,4-dioxygenase: haao (107081749).
6. 2-Amino-3-carboxymuconate semialdehyde => Quinolinate. Quinolinate + H2O <=> 2-Amino-3-carboxymuconate semialdehyde (R04293). Non-enzymatic.
7. Quinolinate => Nicotinate D-ribonucleotide. Nicotinate D-ribonucleotide + Diphosphate + CO2 <=> Quinolinate + 5-Phospho-alpha-D-ribose 1-diphosphate (R03348, EC 2.4.2.19). Catalysed by nicotinate-nucleotide pyrophosphorylase (carboxylating): qprt (107085492).
8. Nicotinate D-ribonucleotide => Deamino-NAD+. ATP + Nicotinate D-ribonucleotide <=> Diphosphate + Deamino-NAD+ (R03005, EC 2.7.7.1, 2.7.7.18). Catalysed by nicotinamide mononucleotide adenylyltransferase: nmnat1 (107086874), 107088599, nmnat3 (107091857), nmnat2 (107093827).
9. Deamino-NAD+ => NAD+. ATP + Deamino-NAD+ + L-Glutamine + H2O <=> AMP + Diphosphate + NAD+ + L-Glutamate (R00257, EC 6.3.5.1). Catalysed by NAD+ synthase (glutamine-hydrolysing): nadsyn1 (107103424).

## Reaction sequence 3 (genes listed for only part of it)
1. 4-Hydroxybenzoate + all-trans-Polyprenyl diphosphate => 4-Hydroxy-3-polyprenylbenzoate. all-trans-Polyprenyl diphosphate + 4-Hydroxybenzoate <=> 4-Hydroxy-3-polyprenylbenzoate + Diphosphate (R05000, EC 2.5.1.39). Catalysed by 4-hydroxybenzoate polyprenyltransferase: coq2 (107085182).
2. 4-Hydroxy-3-polyprenylbenzoate => 3,4-Dihydroxy-5-polyprenylbenzoate. 4-Hydroxy-3-polyprenylbenzoate + 2 Reduced [2Fe-2S] ferredoxin + Oxygen + 2 H+ <=> 3,4-Dihydroxy-5-polyprenylbenzoate + 2 Oxidized [2Fe-2S] ferredoxin + H2O (R08770, EC 1.14.15.45). Catalysed by 4-hydroxy-3-polyprenylbenzoate 5-hydroxylase / 2-methoxy-6-polyprenylphenol 4-hydroxylase: coq6 (107092376).
3. 3,4-Dihydroxy-5-polyprenylbenzoate => 3-Methoxy-4-hydroxy-5-polyprenylbenzoate. 3,4-Dihydroxy-5-polyprenylbenzoate + S-Adenosyl-L-methionine <=> 3-Methoxy-4-hydroxy-5-polyprenylbenzoate + S-Adenosyl-L-homocysteine (R08771, EC 2.1.1.114). Catalysed by polyprenyldihydroxybenzoate methyltransferase / 3-demethylubiquinol 3-O-methyltransferase: coq3 (107104003).
4. 3-Methoxy-4-hydroxy-5-polyprenylbenzoate => 2-Polyprenyl-6-methoxyphenol. 3-Methoxy-4-hydroxy-5-polyprenylbenzoate <=> 2-Polyprenyl-6-methoxyphenol + CO2 (R08772, EC 4.1.1.130). Catalysed by 4-hydroxy-3-methoxy-5-polyprenylbenzoate decarboxylase: coq4 (107096180).
5. 2-Polyprenyl-6-methoxyphenol => 2-Methoxy-6-all-trans-polyprenyl-1,4-benzoquinol. 2-Polyprenyl-6-methoxyphenol + 2 Reduced [2Fe-2S] ferredoxin + Oxygen + 2 H+ <=> 2-Methoxy-6-all-trans-polyprenyl-1,4-benzoquinol + 2 Oxidized [2Fe-2S] ferredoxin + H2O (R13426, EC 1.14.15.46). Catalysed by 4-hydroxy-3-polyprenylbenzoate 5-hydroxylase / 2-methoxy-6-polyprenylphenol 4-hydroxylase: coq6.
6. 2-Methoxy-6-all-trans-polyprenyl-1,4-benzoquinol => 5-Methoxy-2-methyl-3-(all-trans-polyprenyl)benzene-1,4-diol. S-Adenosyl-L-methionine + 2-Methoxy-6-all-trans-polyprenyl-1,4-benzoquinol <=> S-Adenosyl-L-homocysteine + 5-Methoxy-2-methyl-3-(all-trans-polyprenyl)benzene-1,4-diol (R09737, EC 2.1.1.201). Catalysed by 2-methoxy-6-polyprenyl-1,4-benzoquinol methylase: coq5 (107091955).
7. 5-Methoxy-2-methyl-3-(all-trans-polyprenyl)benzene-1,4-diol => 2-Polyprenyl-3-methyl-6-methoxy-1,4-benzoquinone. Reaction R13456. No gene is listed for this step.
8. 2-Polyprenyl-3-methyl-6-methoxy-1,4-benzoquinone => 2-Polyprenyl-3-methyl-5-hydroxy-6-methoxy-1,4-benzoquinone. 2-Polyprenyl-3-methyl-6-methoxy-1,4-benzoquinone + NADH + Oxygen <=> 2-Polyprenyl-3-methyl-5-hydroxy-6-methoxy-1,4-benzoquinone + NAD+ + H2O (R13408, EC 1.14.13.253). Catalysed by 3-demethoxyubiquinone 3-hydroxylase (NADH): coq7 (107089089).
9. 2-Polyprenyl-3-methyl-5-hydroxy-6-methoxy-1,4-benzoquinone => Ubiquinone. 2-Polyprenyl-3-methyl-5-hydroxy-6-methoxy-1,4-benzoquinone + S-Adenosyl-L-methionine <=> Ubiquinone + S-Adenosyl-L-homocysteine (R08781, EC 2.1.1.64). Catalysed by polyprenyldihydroxybenzoate methyltransferase / 3-demethylubiquinol 3-O-methyltransferase: coq3.

## Reaction sequence 4
1. IMP => N6-(1,2-Dicarboxyethyl)-AMP. GTP + IMP + L-Aspartate <=> GDP + Orthophosphate + N6-(1,2-Dicarboxyethyl)-AMP (R01135, EC 6.3.4.4). Catalysed by adenylosuccinate synthase: adss2l (107082552), adss1 (107094363), 107098117.
2. N6-(1,2-Dicarboxyethyl)-AMP => AMP. N6-(1,2-Dicarboxyethyl)-AMP <=> Fumarate + AMP (R01083, EC 4.3.2.2). Catalysed by adenylosuccinate lyase: adsl (107087189).
3. AMP => ADP. ATP + AMP <=> 2 ADP (R00127, EC 2.7.4.3). Catalysed by adenylate kinase: ak4 (107087216), ak5 (107089976), ak2 (107090167), 107094546, ak7b (107095228), ak1 (107095733), ak8 (107097914); adenylate kinase: ak6 (107093686); adenylate/nucleoside-diphosphate kinase: ak9 (107086036). Alternatively: Nucleoside triphosphate + AMP <=> NDP + ADP (R00333, EC 2.7.4.10). Catalysed by nucleoside-triphosphate--adenylate kinase: ak3 (107088719).
4. ADP => ATP. ATP + NDP <=> ADP + Nucleoside triphosphate (R00331, EC 2.7.4.6). Catalysed by nucleoside-diphosphate kinase: 107080678, nme6 (107082754), 107085218, 107095137, nme7 (107097334), nme3 (107101190), 107104033; adenylate/nucleoside-diphosphate kinase: ak9.

## Reaction sequence 5
1. UMP <=> UDP. ATP + UMP <=> ADP + UDP (R00158, EC 2.7.4.14). Catalysed by UMP-CMP kinase: cmpk1 (107102036); UMP-CMP kinase 2, mitochondrial: cmpk2 (107084706).
2. UDP <=> UTP. ATP + UDP <=> ADP + UTP (R00156, EC 2.7.4.6). Catalysed by nucleoside-diphosphate kinase: 107080678, nme6, 107085218, 107095137, nme7, nme3, 107104033; adenylate/nucleoside-diphosphate kinase: ak9.
3. UTP => CTP. ATP + UTP + Ammonia <=> ADP + Orthophosphate + CTP (R00571, EC 6.3.4.2). Catalysed by CTP synthase: ctps1 (107100523). Alternatively: ATP + UTP + L-Glutamine + H2O <=> ADP + Orthophosphate + CTP + L-Glutamate (R00573, EC 6.3.4.2). Catalysed by CTP synthase: ctps1.
4. CTP <=> CDP. ATP + CDP <=> ADP + CTP (R00570, EC 2.7.4.6). Catalysed by nucleoside-diphosphate kinase: 107080678, nme6, 107085218, 107095137, nme7, nme3, 107104033; adenylate/nucleoside-diphosphate kinase: ak9.

## Reaction sequence 6
1. Tetrahydrofolate => 5,10-Methylenetetrahydrofolate. 5,10-Methylenetetrahydrofolate + Glycine + H2O <=> Tetrahydrofolate + L-Serine (R00945, EC 2.1.2.1). Catalysed by glycine hydroxymethyltransferase: 107086694, shmt2 (107103250), 107104201, 107104202, 107104203.
2. 5,10-Methylenetetrahydrofolate <=> 5,10-Methenyltetrahydrofolate. 5,10-Methylenetetrahydrofolate + NADP+ <=> 5,10-Methenyltetrahydrofolate + NADPH (R01220, EC 1.5.1.5). Catalysed by methylenetetrahydrofolate dehydrogenase (NADP+) / methenyltetrahydrofolate cyclohydrolase / formyltetrahydrofolate synthetase: mthfd1b (107094373). Alternatively: 5,10-Methylenetetrahydrofolate + NAD+ <=> 5,10-Methenyltetrahydrofolate + NADH (R01218, EC 1.5.1.15). Catalysed by methylenetetrahydrofolate dehydrogenase(NAD+) / 5,10-methenyltetrahydrofolate cyclohydrolase: mthfd2l (107085299), mthfd2 (107087259).
3. 5,10-Methenyltetrahydrofolate <=> 10-Formyltetrahydrofolate. 5,10-Methenyltetrahydrofolate + H2O <=> 10-Formyltetrahydrofolate + H+ (R01655, EC 3.5.4.9). Catalysed by methylenetetrahydrofolate dehydrogenase (NADP+) / methenyltetrahydrofolate cyclohydrolase / formyltetrahydrofolate synthetase: mthfd1b; methylenetetrahydrofolate dehydrogenase(NAD+) / 5,10-methenyltetrahydrofolate cyclohydrolase: mthfd2l, mthfd2.
4. 10-Formyltetrahydrofolate => Tetrahydrofolate. Tetrahydrofolate + Formate + ATP <=> ADP + Orthophosphate + 10-Formyltetrahydrofolate (R00943, EC 6.3.4.3). Catalysed by methylenetetrahydrofolate dehydrogenase (NADP+) / methenyltetrahydrofolate cyclohydrolase / formyltetrahydrofolate synthetase: mthfd1b; monofunctional C1-tetrahydrofolate synthase, mitochondrial: mthfd1l (107101868).

## Reaction sequence 7
1. Pantothenate => D-4'-Phosphopantothenate. ATP + Pantothenate <=> ADP + D-4'-Phosphopantothenate (R03018, EC 2.7.1.33). Catalysed by type II pantothenate kinase: pank1a (107089905), pank2 (107103406).
2. D-4'-Phosphopantothenate => (R)-4'-Phosphopantothenoyl-L-cysteine. ATP + D-4'-Phosphopantothenate + L-Cysteine <=> AMP + Diphosphate + (R)-4'-Phosphopantothenoyl-L-cysteine (R04230, EC 6.3.2.51). Catalysed by phosphopantothenate---cysteine ligase (ATP): ppcs (107087511).
3. (R)-4'-Phosphopantothenoyl-L-cysteine => Pantetheine 4'-phosphate. (R)-4'-Phosphopantothenoyl-L-cysteine <=> Pantetheine 4'-phosphate + CO2 (R03269, EC 4.1.1.36). Catalysed by phosphopantothenoylcysteine decarboxylase: ppcdc (107101676).
4. Pantetheine 4'-phosphate => Dephospho-CoA. ATP + Pantetheine 4'-phosphate <=> Diphosphate + Dephospho-CoA (R03035, EC 2.7.7.3). Catalysed by phosphopantetheine adenylyltransferase / dephospho-CoA kinase: coasy (107088805).
5. Dephospho-CoA => CoA. ATP + Dephospho-CoA <=> ADP + CoA (R00130, EC 2.7.1.24). Catalysed by dephospho-CoA kinase: dcakd (107089615); phosphopantetheine adenylyltransferase / dephospho-CoA kinase: coasy.

## Reaction sequence 8
1. GTP => (8S)-3',8-Cyclo-7,8-dihydroguanosine 5'-triphosphate. GTP + S-Adenosyl-L-methionine + Reduced acceptor <=> (8S)-3',8-Cyclo-7,8-dihydroguanosine 5'-triphosphate + 5'-Deoxyadenosine + L-Methionine + Acceptor (R09394, EC 4.1.99.22). Catalysed by GTP 3',8-cyclase / cyclic pyranopterin monophosphate synthase: mocs1 (107084866).
2. (8S)-3',8-Cyclo-7,8-dihydroguanosine 5'-triphosphate => Precursor Z. (8S)-3',8-Cyclo-7,8-dihydroguanosine 5'-triphosphate + H2O <=> Precursor Z + Diphosphate (R11372, EC 4.6.1.17). Catalysed by GTP 3',8-cyclase / cyclic pyranopterin monophosphate synthase: mocs1.
3. Precursor Z => Molybdopterin. Precursor Z + 2 Thiocarboxy-[sulfur-carrier protein] <=> Molybdopterin + 2 Sulfur-carrier protein (R09395, EC 2.8.1.12). Catalysed by molybdopterin synthase catalytic subunit: mocs2 (107098051).
4. Molybdopterin => Adenylated molybdopterin. ATP + Molybdopterin <=> Diphosphate + Adenylated molybdopterin (R09726, EC 2.7.7.75). Catalysed by gephyrin: gphnb (107081032), 107101560.
5. Adenylated molybdopterin => Molybdoenzyme molybdenum cofactor. Adenylated molybdopterin + Molybdate <=> Molybdoenzyme molybdenum cofactor + AMP + H2O (R09735, EC 2.10.1.1). Catalysed by gephyrin: gphnb, 107101560.

## Reaction sequence 9
1. Octanoyl-[acp] => [Glycine cleavage system H]-N6-octanoyl-L-lysine. Octanoyl-[acp] + Glycine cleavage system H <=> [Glycine cleavage system H]-N6-octanoyl-L-lysine + Acyl-carrier protein (R12428, EC 2.3.1.181). Catalysed by lipoyl(octanoyl) transferase 2: lipt2 (107091848).
2. [Glycine cleavage system H]-N6-octanoyl-L-lysine => Dihydrolipoylprotein. [Glycine cleavage system H]-N6-octanoyl-L-lysine + [Fe-S] cluster scaffold protein carrying a [4Fe-4S]2+ cluster + 2 S-Adenosyl-L-methionine + 2 Reduced [2Fe-2S] ferredoxin + 8 H+ <=> Dihydrolipoylprotein + [Fe-S] cluster scaffold protein + 2 Hydrogen sulfide + 4 Fe2+ + 2 L-Methionine + 2 5'-Deoxyadenosine + 2 Oxidized [2Fe-2S] ferredoxin (R12424, EC 2.8.1.8). Catalysed by lipoyl synthase: lias (107099101).
3. Dihydrolipoylprotein => Enzyme N6-(dihydrolipoyl)lysine. Dihydrolipoylprotein + Lipoyl-carrier protein E2 <=> Glycine cleavage system H + Enzyme N6-(dihydrolipoyl)lysine (R12432, EC 2.3.1.204). Catalysed by lipoyltransferase 1: lipt1 (107097539).

## Reaction sequence 10
1. L-Glutamate => gamma-L-Glutamyl-L-cysteine. ATP + L-Glutamate + L-Cysteine <=> ADP + Orthophosphate + gamma-L-Glutamyl-L-cysteine (R00894, EC 6.3.2.2). Catalysed by glutamate---cysteine ligase catalytic subunit: gclc (107084563); glutamate---cysteine ligase regulatory subunit: gclm (107087938).
2. gamma-L-Glutamyl-L-cysteine => Glutathione. ATP + gamma-L-Glutamyl-L-cysteine + Glycine <=> ADP + Orthophosphate + Glutathione (R00497, EC 6.3.2.3). Catalysed by glutathione synthase: gss (107088564).

## Reaction sequence 11 (genes listed for only part of it)
1. D-Glucose 1-phosphate => UDP-glucose. UTP + D-Glucose 1-phosphate <=> Diphosphate + UDP-glucose (R00289, EC 2.7.7.9). Catalysed by UTP--glucose-1-phosphate uridylyltransferase: ugp2 (107088644), 107094036.
2. UDP-glucose => UDP-glucuronate. UDP-glucose + H2O + 2 NAD+ <=> UDP-glucuronate + 2 NADH + 2 H+ (R00286, EC 1.1.1.22). Catalysed by UDPglucose 6-dehydrogenase: ugdh (107099100).
3. UDP-glucuronate => beta-D-Glucuronoside. UDP-glucuronate + ROH <=> UDP + beta-D-Glucuronoside (R01383, EC 2.4.1.17). Catalysed by glucuronosyltransferase: 107085178, 107085179, 107085180, 107085203, 107085204, 107086828, 107088251, 107088265, ugt5g1 (107095356), 107095599, 107099309, 107101850, 107102568, 107103711.
4. beta-D-Glucuronoside => D-Glucuronate. H2O + beta-D-Glucuronoside <=> D-Glucuronate + Alcohol (R01478, EC 3.2.1.31). Catalysed by beta-glucuronidase: gusb (107090328).
5. D-Glucuronate => L-Gulonate. L-Gulonate + NADP+ <=> D-Glucuronate + NADPH + H+ (R01481, EC 1.1.1.2). Catalysed by alcohol dehydrogenase (NADP+): akr1a1a (107083683), akr1a1b (107091692).
6. L-Gulonate => L-Gulono-1,4-lactone. L-Gulono-1,4-lactone + H2O <=> L-Gulonate (R02933, EC 3.1.1.17). Catalysed by gluconolactonase: rgn (107102191).
7. L-Gulono-1,4-lactone => Ascorbate. Reaction R03184 then R00647 or R10053. No gene is listed for this step.

## Reaction sequence 12
1. L-Glutamine => Carbamoyl phosphate. 2 ATP + L-Glutamine + HCO3- + H2O <=> 2 ADP + Orthophosphate + L-Glutamate + Carbamoyl phosphate (R00575, EC 6.3.5.5). Catalysed by carbamoyl-phosphate synthase / aspartate carbamoyltransferase / dihydroorotase: cad (107083521).
2. Carbamoyl phosphate => N-Carbamoyl-L-aspartate. Carbamoyl phosphate + L-Aspartate <=> Orthophosphate + N-Carbamoyl-L-aspartate (R01397, EC 2.1.3.2). Catalysed by carbamoyl-phosphate synthase / aspartate carbamoyltransferase / dihydroorotase: cad.
3. N-Carbamoyl-L-aspartate => (S)-Dihydroorotate. (S)-Dihydroorotate + H2O <=> N-Carbamoyl-L-aspartate (R01993, EC 3.5.2.3). Catalysed by carbamoyl-phosphate synthase / aspartate carbamoyltransferase / dihydroorotase: cad.
4. (S)-Dihydroorotate => Orotate. (S)-Dihydroorotate + Quinone <=> Orotate + Hydroquinone (R01868, EC 1.3.5.2). Catalysed by dihydroorotate dehydrogenase: dhodh (107091347).
5. Orotate + 5-Phospho-alpha-D-ribose 1-diphosphate => Orotidine 5'-phosphate. Orotidine 5'-phosphate + Diphosphate <=> Orotate + 5-Phospho-alpha-D-ribose 1-diphosphate (R01870, EC 2.4.2.10). Catalysed by uridine monophosphate synthetase: umps (107092663).
6. Orotidine 5'-phosphate => UMP. Orotidine 5'-phosphate <=> UMP + CO2 (R00965, EC 4.1.1.23). Catalysed by uridine monophosphate synthetase: umps.

## Reaction sequence 13 (genes listed for only part of it)
1. L-Glutamyl-tRNA(Glu) => (S)-4-Amino-5-oxopentanoate. Reaction R04109. No gene is listed for this step.
2. (S)-4-Amino-5-oxopentanoate => 5-Aminolevulinate. Reaction R02272. No gene is listed for this step.
3. 5-Aminolevulinate => Porphobilinogen. Reaction R00036 (alad), as in step 2 of reaction sequence 1.
4. Porphobilinogen => Hydroxymethylbilane. Reaction R00084 (hmbsb), as in step 3 of reaction sequence 1.
5. Hydroxymethylbilane => Uroporphyrinogen III. Reaction R03165 (uros), as in step 4 of reaction sequence 1.
6. Uroporphyrinogen III => Coproporphyrinogen III. Reaction R03197 (urod), as in step 5 of reaction sequence 1.
7. Coproporphyrinogen III => Coproporphyrin III. Coproporphyrinogen III + 3 Oxygen <=> Coproporphyrin III + 3 Hydrogen peroxide (R04178, EC 1.3.3.15). Catalysed by protoporphyrinogen/coproporphyrinogen III oxidase: ppox.
8. Coproporphyrin III => Fe-coproporphyrin III. Fe-coproporphyrin III + 2 H+ <=> Coproporphyrin III + Fe2+ (R11329, EC 4.99.1.9). Catalysed by protoporphyrin/coproporphyrin ferrochelatase: fech.
9. Fe-coproporphyrin III => Heme. Reaction R11522. No gene is listed for this step.

## Reaction sequence 14 (genes listed for only part of it)
1. L-Aspartate => Iminoaspartate. L-Aspartate + NAD+ <=> Iminoaspartate + NADH + H+ (R07410, EC 1.4.1.21). Catalysed by aspartate dehydrogenase: aspdh (107095144). Alternatively: L-Aspartate + NADP+ <=> Iminoaspartate + NADPH + H+ (R07407, EC 1.4.1.21). Catalysed by aspartate dehydrogenase: aspdh.
2. Iminoaspartate => Quinolinate. Reaction R04292. No gene is listed for this step.
3. Quinolinate => Nicotinate D-ribonucleotide. Reaction R03348 (qprt), as in step 7 of reaction sequence 2.
4. Nicotinate D-ribonucleotide => Deamino-NAD+. Reaction R03005 (nmnat1, 107088599, nmnat3, nmnat2), as in step 8 of reaction sequence 2.
5. Deamino-NAD+ => NAD+. Reaction R00257 (nadsyn1), as in step 9 of reaction sequence 2.

## Reaction sequence 15
1. Octanoyl-[acp] => [Lipoyl-carrier protein E2]-N6-octanoyl-L-lysine. Octanoyl-[acp] + Lipoyl-carrier protein E2 <=> [Lipoyl-carrier protein E2]-N6-octanoyl-L-lysine + Acyl-carrier protein (R12427, EC 2.3.1.181). Catalysed by lipoyltransferase 1: lipt1.
2. [Lipoyl-carrier protein E2]-N6-octanoyl-L-lysine => Enzyme N6-(dihydrolipoyl)lysine. [Lipoyl-carrier protein E2]-N6-octanoyl-L-lysine + [Fe-S] cluster scaffold protein carrying a [4Fe-4S]2+ cluster + 2 S-Adenosyl-L-methionine + 2 Reduced [2Fe-2S] ferredoxin + 8 H+ <=> Enzyme N6-(dihydrolipoyl)lysine + [Fe-S] cluster scaffold protein + 2 Hydrogen sulfide + 4 Fe2+ + 2 L-Methionine + 2 5'-Deoxyadenosine + 2 Oxidized [2Fe-2S] ferredoxin (R12423, EC 2.8.1.8). Catalysed by lipoyl synthase: lias.
3. From the substrate of step 1: Octanoyl-[acp] => [Glycine cleavage system H]-N6-octanoyl-L-lysine. Reaction R12428 (lipt2), as in step 1 of reaction sequence 9.
4. [Glycine cleavage system H]-N6-octanoyl-L-lysine => Dihydrolipoylprotein. Reaction R12424 (lias), as in step 2 of reaction sequence 9.

## Further reactions
  L-Glutamate => L-Glutamyl-tRNA(Glu). tRNA(Glu) + L-Glutamate + ATP <=> L-Glutamyl-tRNA(Glu) + Diphosphate + AMP (R05578, EC 6.1.1.17). Catalysed by glutamyl-tRNA synthetase: ears2 (107097042); bifunctional glutamyl/prolyl-tRNA synthetase: eprs1 (107099141).
  Malonyl-[acp] methyl ester => 3-Ketoglutaryl-[acp] methyl ester. Malonyl-[acp] methyl ester + Malonyl-[acyl-carrier protein] <=> 3-Ketoglutaryl-[acp] methyl ester + CO2 + Acyl-carrier protein (R10115, EC 2.3.1.179). Catalysed by 3-oxoacyl-[acyl-carrier-protein] synthase II: oxsm (107104456).
  Glutaryl-[acp] methyl ester => 3-Ketopimeloyl-[acp] methyl ester. Glutaryl-[acp] methyl ester + Malonyl-[acyl-carrier protein] <=> 3-Ketopimeloyl-[acp] methyl ester + CO2 + Acyl-carrier protein (R10119, EC 2.3.1.179). Catalysed by 3-oxoacyl-[acyl-carrier-protein] synthase II: oxsm.
  Riboflavin => FMN. ATP + Riboflavin <=> ADP + FMN (R00549, EC 2.7.1.26). Catalysed by riboflavin kinase: rfk (107087257).
  FMN => FAD. ATP + FMN <=> Diphosphate + FAD (R00161, EC 2.7.7.2). Catalysed by FAD synthetase: flad1 (107088387).
  5-Methoxy-2-methyl-3-(all-trans-polyprenyl)benzene-1,4-diol => 3-Demethylubiquinol. 5-Methoxy-2-methyl-3-(all-trans-polyprenyl)benzene-1,4-diol + Reduced acceptor + Oxygen <=> 3-Demethylubiquinol + Acceptor + H2O (R12067, EC 1.14.99.60). Catalysed by 3-demethoxyubiquinol 3-hydroxylase: coq7.
  Cob(II)yrinate a,c diamide => Adenosyl cobyrinate a,c diamide. 2 ATP + 2 Cob(II)yrinate a,c diamide + [Reduced NADPH---hemoprotein reductase] <=> 2 Triphosphate + 2 Adenosyl cobyrinate a,c diamide + [Oxidized NADPH---hemoprotein reductase] (R12184, EC 2.5.1.17). Catalysed by cob(I)alamin adenosyltransferase: mmab (107097258).
  D-Fructose 6-phosphate => D-Mannose 6-phosphate. D-Mannose 6-phosphate <=> D-Fructose 6-phosphate (R00772, EC 5.3.1.8). Catalysed by mannose-6-phosphate isomerase: mpi (107093203).
  D-Mannose 6-phosphate <=> D-Mannose 1-phosphate (R01818, EC 5.4.2.8). Catalysed by phosphomannomutase: pmm2 (107082664), pmm1 (107093084).
  D-Mannose 1-phosphate => GDP-mannose. GTP + D-Mannose 1-phosphate <=> Diphosphate + GDP-mannose (R00885, EC 2.7.7.13). Catalysed by mannose-1-phosphate guanylyltransferase: gmppb (107097995), gmppaa (107101501).
  Dihydropteroate => Dihydrofolate. ATP + Dihydropteroate + L-Glutamate <=> ADP + Orthophosphate + Dihydrofolate (R02237, EC 6.3.2.17). Catalysed by folylpolyglutamate synthase: fpgs (107083951).
  Dihydrofolate <=> Tetrahydrofolate. Tetrahydrofolate + NAD+ <=> Dihydrofolate + NADH + H+ (R00936, EC 1.5.1.3). Catalysed by dihydrofolate reductase: zgc:153031 (107082490), dhfr (107093687).
  Dihydrofolate <=> Tetrahydrofolate. Tetrahydrofolate + NADP+ <=> Dihydrofolate + NADPH + H+ (R00939, EC 1.5.1.3). Catalysed by dihydrofolate reductase: zgc:153031, dhfr.
  2-Oxo-3-hydroxy-4-phosphobutanoate <=> O-Phospho-4-hydroxy-L-threonine. O-Phospho-4-hydroxy-L-threonine + 2-Oxoglutarate <=> 2-Oxo-3-hydroxy-4-phosphobutanoate + L-Glutamate (R05085, EC 2.6.1.52). Catalysed by phosphoserine aminotransferase: psat1 (107085296).
  Pyridoxine phosphate => Pyridoxal phosphate. Pyridoxine phosphate + Oxygen <=> Hydrogen peroxide + Pyridoxal phosphate (R00278, EC 1.4.3.5). Catalysed by pyridoxamine 5'-phosphate oxidase: pnpo (107093807).
  Thiamin monophosphate => Thiamine. Thiamin monophosphate + H2O <=> Thiamine + Orthophosphate (R02135, EC 3.1.3.1). Catalysed by alkaline phosphatase: alpi.2 (107083667), alpi.1 (107083698), alpl (107085156), 107099344.
  Thiamine => Thiamin diphosphate. ATP + Thiamine <=> AMP + Thiamin diphosphate (R00619, EC 2.7.6.2). Catalysed by thiamine pyrophosphokinase: tpk1 (107093943).
  L-Valine <=> 3-Methyl-2-oxobutanoic acid. L-Valine + 2-Oxoglutarate <=> 3-Methyl-2-oxobutanoic acid + L-Glutamate (R01214, EC 2.6.1.42). Catalysed by branched-chain amino acid aminotransferase: bcat2 (107097097), bcat1 (107099278).
  3-Aminopropanal => beta-Alanine. 3-Aminopropanal + NAD+ + H2O <=> beta-Alanine + NADH + H+ (R00904, EC 1.2.1.3). Catalysed by aldehyde dehydrogenase (NAD+): aldh3a2b (107084159), 107091208, 107091209, aldh2 (107100562), aldh16a1 (107101242).
  7,8-Dihydroneopterin 3'-triphosphate => 7,8-Dihydroneopterin. 7,8-Dihydroneopterin 3'-triphosphate + 3 H2O <=> 7,8-Dihydroneopterin + 3 Orthophosphate (R04620, EC 3.1.3.1). Catalysed by alkaline phosphatase: alpi.2, alpi.1, alpl, 107099344.
  Phylloquinol => Vitamin K1 epoxide. Gla protein + Vitamin K1 epoxide + H2O <=> Gla protein precursor + Phylloquinol + CO2 + Oxygen (R05144, EC 4.1.1.90). Catalysed by vitamin K-dependent gamma-carboxylase: ggcx (107092698).
  Vitamin K1 epoxide => Phylloquinone. Phylloquinone + Oxidized dithiothreitol + H2O <=> Vitamin K1 epoxide + Dithiothreitol (R03511, EC 1.17.4.4). Catalysed by vitamin-K-epoxide reductase (warfarin-sensitive): vkorc1l1 (107090350), vkorc1 (107097194).
  Phylloquinone => Phylloquinol. Phylloquinone + NADH + H+ <=> Phylloquinol + NAD+ (R03816, EC 1.6.5.2). Catalysed by NAD(P)H dehydrogenase (quinone): 107086209, 107095918, 107101508.
  Heme => Heme O. Heme + H2O + trans,trans-Farnesyl diphosphate <=> Heme O + Diphosphate (R07411, EC 2.5.1.141). Catalysed by heme o synthase: cox10 (107082322).
  Heme O => Heme A. Heme O + H2O + 2 Acceptor <=> Heme A + 2 Reduced acceptor (R07412, EC 1.17.99.9). Catalysed by heme a synthase: cox15 (107086584).
  GTP => 7,8-Dihydroneopterin 3'-triphosphate. GTP + H2O <=> 7,8-Dihydroneopterin 3'-triphosphate + Formate (R00424, EC 3.5.4.16). Catalysed by GTP cyclohydrolase IA: gch1 (107083844), gch2 (107085523).
  7,8-Dihydroneopterin 3'-triphosphate => 6-Pyruvoyltetrahydropterin. 7,8-Dihydroneopterin 3'-triphosphate <=> 6-Pyruvoyltetrahydropterin + Triphosphate (R04286, EC 4.2.3.12). Catalysed by 6-pyruvoyltetrahydropterin/6-carboxytetrahydropterin synthase: 107081163, pts (107095326).
  6-Pyruvoyltetrahydropterin => Tetrahydrobiopterin. Tetrahydrobiopterin + 2 NADP+ <=> 6-Pyruvoyltetrahydropterin + 2 NADPH + 2 H+ (R08208, EC 1.1.1.153). Catalysed by sepiapterin reductase: spra (107093916).
  Menaquinol => 2,3-Epoxymenaquinone. 2,3-Epoxymenaquinone + Gla protein + H2O <=> Menaquinol + Gla protein precursor + CO2 + Oxygen (R09991, EC 4.1.1.90). Catalysed by vitamin K-dependent gamma-carboxylase: ggcx.
  2,3-Epoxymenaquinone => Menaquinone. 2,3-Epoxymenaquinone + Dithiothreitol <=> Menaquinone + Oxidized dithiothreitol + H2O (R09992, EC 1.17.4.4). Catalysed by vitamin-K-epoxide reductase (warfarin-sensitive): vkorc1l1, vkorc1.
  Menaquinone => Menaquinol. Menaquinone + H+ + NADH <=> Menaquinol + NAD+ (R02964, EC 1.6.5.2). Catalysed by NAD(P)H dehydrogenase (quinone): 107086209, 107095918, 107101508.
  NAD+ => NADP+. ATP + NAD+ <=> ADP + NADP+ (R00104, EC 2.7.1.23). Catalysed by NAD+ kinase: nadka (107088191), nadk2 (107093939), nadkb (107094217).
  Dihydrofolate <=> Folate. Dihydrofolate + NAD+ <=> Folate + NADH + H+ (R02235, EC 1.5.1.3). Catalysed by dihydrofolate reductase: zgc:153031, dhfr.
  Folate => Tetrahydrofolate. Tetrahydrofolate + 2 NAD+ <=> Folate + 2 NADH + 2 H+ (R00937, EC 1.5.1.3). Catalysed by dihydrofolate reductase: zgc:153031, dhfr.
  Tetrahydrofolate <=> THF-L-glutamate. ATP + Tetrahydrofolate + L-Glutamate <=> ADP + Orthophosphate + THF-L-glutamate (R00942, EC 6.3.2.17). Catalysed by folylpolyglutamate synthase: fpgs.
  Folate => Tetrahydrofolate. Tetrahydrofolate + 2 NADP+ <=> Folate + 2 NADPH + 2 H+ (R00940, EC 1.5.1.3). Catalysed by dihydrofolate reductase: zgc:153031, dhfr.
  Dihydrofolate <=> Folate. Dihydrofolate + NADP+ <=> Folate + NADPH + H+ (R02236, EC 1.5.1.3). Catalysed by dihydrofolate reductase: zgc:153031, dhfr.
  Enzyme N6-(dihydrolipoyl)lysine <=> Enzyme N6-(lipoyl)lysine. Enzyme N6-(dihydrolipoyl)lysine + NAD+ <=> Enzyme N6-(lipoyl)lysine + NADH + H+ (R07618, EC 1.8.1.4). Catalysed by dihydrolipoyl dehydrogenase: dldh (107083227).
  beta-Carotene => Retinal. beta-Carotene + Oxygen <=> 2 Retinal (R00032, EC 1.13.11.63). Catalysed by beta-carotene 15,15'-dioxygenase: bco1 (107093921), bco1l (107097534).
  Pyridoxal <=> Pyridoxal phosphate. Pyridoxal phosphate + H2O <=> Pyridoxal + Orthophosphate (R00173, EC 3.1.3.74). Catalysed by pyridoxal phosphatase: pdxp (107092655); pyridoxal phosphate phosphatase PHOSPHO2: phospho2 (107096031).
  Pyridoxal <=> Pyridoxal phosphate. ATP + Pyridoxal <=> ADP + Pyridoxal phosphate (R00174, EC 2.7.1.35). Catalysed by pyridoxine kinase: 107084598, 107095982.
  L-Methionine => S-Adenosyl-L-methionine. Orthophosphate + Diphosphate + S-Adenosyl-L-methionine <=> ATP + L-Methionine + H2O (R00177, EC 2.5.1.6). Catalysed by S-adenosylmethionine synthetase: mat2ab (107087284), mat2b (107090334), mat1a (107090824), mat2aa (107092703), mat2al (107102175).
  Nicotinate => Nicotinate D-ribonucleotide. Nicotinate D-ribonucleotide + Diphosphate + ADP + Orthophosphate <=> Nicotinate + 5-Phospho-alpha-D-ribose 1-diphosphate + ATP + H2O + H+ (R01724, EC 6.3.4.21). Catalysed by nicotinate phosphoribosyltransferase: naprt (107083025).
  Cob(I)alamin => Cobamide coenzyme. ATP + Cob(I)alamin <=> Triphosphate + Cobamide coenzyme (R01492, EC 2.5.1.17). Catalysed by cob(I)alamin adenosyltransferase: mmab.
  Pyridoxine <=> Pyridoxine phosphate. ATP + Pyridoxine <=> ADP + Pyridoxine phosphate (R01909, EC 2.7.1.35). Catalysed by pyridoxine kinase: 107084598, 107095982.
  Pyridoxine <=> Pyridoxine phosphate. Pyridoxine + Orthophosphate <=> Pyridoxine phosphate + H2O (R01911, EC 3.1.3.74). Catalysed by pyridoxal phosphatase: pdxp; pyridoxal phosphate phosphatase PHOSPHO2: phospho2.
  Retinol <=> Retinal. Retinol + NAD+ <=> Retinal + NADH + H+ (R02124, EC 1.1.1.105). Catalysed by all-trans-retinol dehydrogenase (NAD+): sdr16c5 (107099250).
  3-(4-Hydroxyphenyl)pyruvate => Homogentisate. 3-(4-Hydroxyphenyl)pyruvate + Oxygen <=> Homogentisate + CO2 (R02521, EC 1.13.11.27). Catalysed by 4-hydroxyphenylpyruvate dioxygenase: hpda (107090343), hpdb (107092762).
  L-Cysteine => [Enzyme]-S-sulfanylcysteine. [Enzyme]-cysteine + L-Cysteine <=> [Enzyme]-S-sulfanylcysteine + L-Alanine (R07460, EC 2.8.1.7). Catalysed by cysteine desulfurase: nfs1 (107093184).
  Retinol <=> Retinal. Retinol + NADP+ <=> Retinal + NADPH + H+ (R08379, EC 1.1.1.300). Catalysed by short-chain dehydrogenase/reductase 3: dhrs3b (107085136); retinol dehydrogenase 12: si:dkey-73n8.3 (107094203), zgc:112332 (107094211), rdh12 (107094779), 107095263, 107100583, 107102879, rdh12l (107104087); retinol dehydrogenase 13: rdh13 (107084987).
  7,8-Dihydrobiopterin => Tetrahydrobiopterin. Tetrahydrobiopterin + NADP+ <=> 7,8-Dihydrobiopterin + NADPH + H+ (R11765, EC 1.5.1.3). Catalysed by dihydrofolate reductase: zgc:153031, dhfr.
  THF-polyglutamate <=> THF-polyglutamate. ATP + THF-polyglutamate(n) + L-Glutamate <=> ADP + Orthophosphate + THF-polyglutamate(n+1) (R04241, EC 6.3.2.17). Catalysed by folylpolyglutamate synthase: fpgs.
  THF-polyglutamate => Tetrahydrofolate. THF-polyglutamate + (n-1) H2O <=> Tetrahydrofolate + (n-1) L-Glutamate (R04242, EC 3.4.19.9). Catalysed by gamma-glutamyl hydrolase: ggh (107081843), gghl (107086287), 107099038.

Name of this pathway: Biosynthesis of cofactors - Cyprinodon variegatus (sheepshead minnow)
KEGG pathway cvg01240
Class: Pathway map

## Modules complete in this genome
  Ubiquinone biosynthesis, eukaryotes, 4-hydroxybenzoate + polyprenyl-PP => ubiquinone (M00128)
  Adenine ribonucleotide biosynthesis, IMP => ADP,ATP (M00049)
  Pyrimidine ribonucleotide biosynthesis, UMP => UDP/UTP,CDP/CTP (M00052)
  C1-unit interconversion, eukaryotes (M00141)
  Glutathione biosynthesis, glutamate => glutathione (M00118)
  Coenzyme A biosynthesis, pantothenate => CoA (M00120)
  Heme biosynthesis, animals and fungi, glycine => heme (M00868)
  Tetrahydrobiopterin biosynthesis, GTP => BH4 (M00842)
  Lipoic acid biosynthesis, eukaryotes, octanoyl-ACP => dihydrolipoyl-H (M00882)
  Lipoic acid biosynthesis, animals and bacteria, octanoyl-ACP => dihydrolipoyl-H => dihydrolipoyl-E2 (M00883)
  Molybdenum cofactor biosynthesis, GTP => molybdenum cofactor (M00880)
  NAD biosynthesis, tryptophan => quinolinate => NAD (M00912)
